Transport in Rhodotorula toruloides NP11 (part 3 of 8)
Subsystem of Rhodosporidium toruloides-GEM_v1.3.0 (ranaabarghout/kinGEMs), a genome-scale metabolic model of Rhodotorula toruloides NP11. It holds 1569 reactions and 129 genes.
The model file names no subsystems; reactions are grouped by the subsystem or pathway that their identifiers have in BiGG, VMH, KEGG or MetaCyc, so a group may be only a fragment of its pathway.

443. r_3606_reverse
   sn-glycero-3-phosphocholine [cytoplasm] -> sn-glycero-3-phosphocholine [cell envelope]

444. sn-glycero-3-phosphocholine transport, cell envelope-cytoplasm (r_3606)
   sn-glycero-3-phosphocholine [cell envelope] -> sn-glycero-3-phosphocholine [cytoplasm]
   Note: Modeling reaction required for intercellular transport, gene unknown

445. glycerol transport (r_1171)
   glycerol [extracellular] + H+ [extracellular] -> glycerol [cytoplasm] + H+ [cytoplasm]
   Genes: RHTO_03685 or RHTO_03825
   Note: Included by getModelFromHomology

446. glycerol transport via channel (r_1172)
   glycerol [cytoplasm] -> glycerol [extracellular]
   Genes: RHTO_03090
   Note: Included by getModelFromHomology

447. r_3597_reverse
   glycerol [cytoplasm] -> glycerol [lipid particle]

448. glycerol transport, lipid particle-cytoplasm (r_3597)
   glycerol [lipid particle] -> glycerol [cytoplasm]
   Note: Modeling reaction required for intercellular transport, gene unknown

449. glycine transport (r_1173)
   H+ [extracellular] + L-glycine [extracellular] -> H+ [cytoplasm] + L-glycine [cytoplasm]
   Genes: RHTO_00393 or RHTO_00398 or RHTO_01079 or RHTO_01344 or RHTO_01346 or RHTO_02350 or RHTO_03793 or RHTO_07341 or RHTO_07825 or RHTO_07915
   Note: Included by getModelFromHomology

450. glycine transport (r_1811)
   L-glycine [cytoplasm] -> L-glycine [mitochondrion]
   Note: Modeling reaction required for intercellular transport, gene unknown

451. r_1811_reverse
   L-glycine [mitochondrion] -> L-glycine [cytoplasm]

452. r_1173_reverse
   H+ [cytoplasm] + L-glycine [cytoplasm] -> H+ [extracellular] + L-glycine [extracellular]
   Genes: RHTO_00393 or RHTO_00398 or RHTO_01079 or RHTO_01344 or RHTO_01346 or RHTO_02350 or RHTO_03793 or RHTO_07341 or RHTO_07825 or RHTO_07915

453. guanine transport (r_1176)
   guanine [extracellular] + H+ [extracellular] -> guanine [cytoplasm] + H+ [cytoplasm]
   Genes: RHTO_07997
   Note: Identified from homology to Yarrowia lipolytica

454. guanine transport (r_1819)
   guanine [cytoplasm] -> guanine [mitochondrion]
   Note: Modeling reaction required for intercellular transport, gene unknown

455. r_1819_reverse
   guanine [mitochondrion] -> guanine [cytoplasm]

456. r_1176_reverse
   guanine [cytoplasm] + H+ [cytoplasm] -> guanine [extracellular] + H+ [extracellular]
   Genes: RHTO_07997

457. isopentenyl diphosphate transport (r_1182)
   isopentenyl diphosphate [cytoplasm] -> isopentenyl diphosphate [mitochondrion]
   Note: Modeling reaction required for intercellular transport, gene unknown

458. r_1182_reverse
   isopentenyl diphosphate [mitochondrion] -> isopentenyl diphosphate [cytoplasm]

459. L-arganine transport (r_1184)
   H+ [extracellular] + L-arginine [extracellular] -> H+ [cytoplasm] + L-arginine [cytoplasm]
   Genes: RHTO_00393 or RHTO_00398 or RHTO_01079 or RHTO_01344 or RHTO_01346 or RHTO_02350 or RHTO_03793 or RHTO_07341 or RHTO_07825 or RHTO_07913 or RHTO_07915
   Note: Included by getModelFromHomology

460. L-arganine transport (r_1185)
   H+ [vacuole] + L-arginine [cytoplasm] -> H+ [cytoplasm] + L-arginine [vacuole]
   Genes: RHTO_02539
   Note: Included by getModelFromHomology

461. Probable vacuolar amino acid transporter YPQ3 (PQ-loop repeat-containing protein 3) (Protein RTC2) (Restriction of telomere capping protein 2) (r_4161)
   L-arginine [vacuole] -> L-arginine [cytoplasm]
   Genes: RHTO_02539
   Note: Included by getModelFromHomology

462. arginine transport (r_1657)
   H+ [cytoplasm] + L-arginine [cytoplasm] -> H+ [mitochondrion] + L-arginine [mitochondrion]
   Note: Modeling reaction required for intercellular transport, gene unknown

463. r_1184_reverse
   H+ [cytoplasm] + L-arginine [cytoplasm] -> H+ [extracellular] + L-arginine [extracellular]
   Genes: RHTO_00393 or RHTO_00398 or RHTO_01079 or RHTO_01344 or RHTO_01346 or RHTO_02350 or RHTO_03793 or RHTO_07341 or RHTO_07825 or RHTO_07913 or RHTO_07915

464. r_4161_reverse
   L-arginine [cytoplasm] -> L-arginine [vacuole]
   Genes: RHTO_02539

465. L-asparagine transport (r_1186)
   H+ [extracellular] + L-asparagine [extracellular] -> H+ [cytoplasm] + L-asparagine [cytoplasm]
   Genes: RHTO_00393 or RHTO_00398 or RHTO_01079 or RHTO_01344 or RHTO_01346 or RHTO_02350 or RHTO_07341 or RHTO_07825 or RHTO_07915
   Note: Included by getModelFromHomology

466. L-asparagine transport (r_1187)
   H+ [vacuole] + L-asparagine [cytoplasm] -> H+ [cytoplasm] + L-asparagine [vacuole]
   Genes: RHTO_05155
   Note: Identified from homology to Yarrowia lipolytica

467. asparagine transport (r_1658)
   L-asparagine [cytoplasm] -> L-asparagine [mitochondrion]
   Note: Modeling reaction required for intercellular transport, gene unknown

468. r_1186_reverse
   H+ [cytoplasm] + L-asparagine [cytoplasm] -> H+ [extracellular] + L-asparagine [extracellular]
   Genes: RHTO_00393 or RHTO_00398 or RHTO_01079 or RHTO_01344 or RHTO_01346 or RHTO_02350 or RHTO_07341 or RHTO_07825 or RHTO_07915

469. L-cystine transport (r_1192)
   H+ [extracellular] + L-cysteine [extracellular] -> H+ [cytoplasm] + L-cysteine [cytoplasm]
   Genes: RHTO_00393 or RHTO_00398 or RHTO_01079 or RHTO_01344 or RHTO_01346 or RHTO_02350 or RHTO_07341 or RHTO_07825 or RHTO_07915
   Note: Included by getModelFromHomology

470. r_1192_reverse
   H+ [cytoplasm] + L-cysteine [cytoplasm] -> H+ [extracellular] + L-cysteine [extracellular]
   Genes: RHTO_00393 or RHTO_00398 or RHTO_01079 or RHTO_01344 or RHTO_01346 or RHTO_02350 or RHTO_07341 or RHTO_07825 or RHTO_07915

471. L-glutamine transport (r_1197)
   H+ [vacuole] + L-glutamine [cytoplasm] -> H+ [cytoplasm] + L-glutamine [vacuole]
   Genes: RHTO_05155
   Note: Identified from homology to Yarrowia lipolytica

472. L-glutamine transport (r_1199)
   H+ [extracellular] + L-glutamine [extracellular] -> H+ [cytoplasm] + L-glutamine [cytoplasm]
   Genes: RHTO_00393 or RHTO_00398 or RHTO_01079 or RHTO_01344 or RHTO_01346 or RHTO_02350 or RHTO_07341 or RHTO_07825 or RHTO_07915
   Note: Included by getModelFromHomology

473. L-glutamine transport (r_1892)
   L-glutamine [cytoplasm] -> L-glutamine [nucleus]
   Note: Modeling reaction required for intercellular transport, gene unknown

474. r_1892_reverse
   L-glutamine [nucleus] -> L-glutamine [cytoplasm]

475. r_1199_reverse
   H+ [cytoplasm] + L-glutamine [cytoplasm] -> H+ [extracellular] + L-glutamine [extracellular]
   Genes: RHTO_00393 or RHTO_00398 or RHTO_01079 or RHTO_01344 or RHTO_01346 or RHTO_02350 or RHTO_07341 or RHTO_07825 or RHTO_07915

476. L-histidine transport, vacuolar (r_1200)
   H+ [vacuole] + L-histidine [cytoplasm] -> H+ [cytoplasm] + L-histidine [vacuole]
   Genes: RHTO_02539 or RHTO_07727
   Note: Included by getModelFromHomology

477. Probable vacuolar amino acid transporter YPQ3 (PQ-loop repeat-containing protein 3) (Protein RTC2) (Restriction of telomere capping protein 2) (r_4162)
   L-histidine [vacuole] -> L-histidine [cytoplasm]
   Genes: RHTO_02539
   Note: Included by getModelFromHomology

478. L-histidine transport, mitochondrial (r_1837)
   L-histidine [cytoplasm] -> L-histidine [mitochondrion]
   Note: Modeling reaction required for intercellular transport, gene unknown

479. r_1201_reverse
   H+ [cytoplasm] + L-histidine [cytoplasm] -> H+ [extracellular] + L-histidine [extracellular]
   Genes: RHTO_00393 or RHTO_00398 or RHTO_01079 or RHTO_01344 or RHTO_01346 or RHTO_02350 or RHTO_07341 or RHTO_07825 or RHTO_07915

480. L-histidine transport (r_1201)
   H+ [extracellular] + L-histidine [extracellular] -> H+ [cytoplasm] + L-histidine [cytoplasm]
   Genes: RHTO_00393 or RHTO_00398 or RHTO_01079 or RHTO_01344 or RHTO_01346 or RHTO_02350 or RHTO_07341 or RHTO_07825 or RHTO_07915
   Note: Included by getModelFromHomology

481. r_4162_reverse
   L-histidine [cytoplasm] -> L-histidine [vacuole]
   Genes: RHTO_02539

482. L-leucine transport, vacuoluar (r_1209)
   H+ [vacuole] + L-leucine [cytoplasm] -> H+ [cytoplasm] + L-leucine [vacuole]
   Genes: RHTO_05155
   Note: Identified from homology to Yarrowia lipolytica

483. L-leucine transport (r_1211)
   H+ [extracellular] + L-leucine [extracellular] -> H+ [cytoplasm] + L-leucine [cytoplasm]
   Genes: RHTO_00393 or RHTO_00398 or RHTO_01079 or RHTO_01344 or RHTO_01346 or RHTO_02350 or RHTO_07341 or RHTO_07825 or RHTO_07915
   Note: Included by getModelFromHomology

484. r_1208_reverse
   L-leucine [cytoplasm] -> L-leucine [vacuole]
   Genes: RHTO_06993

485. r_1211_reverse
   H+ [cytoplasm] + L-leucine [cytoplasm] -> H+ [extracellular] + L-leucine [extracellular]
   Genes: RHTO_00393 or RHTO_00398 or RHTO_01079 or RHTO_01344 or RHTO_01346 or RHTO_02350 or RHTO_07341 or RHTO_07825 or RHTO_07915

486. L-phenylalanine transport (r_1215)
   H+ [extracellular] + L-phenylalanine [extracellular] -> H+ [cytoplasm] + L-phenylalanine [cytoplasm]
   Genes: RHTO_00393 or RHTO_00398 or RHTO_01079 or RHTO_01344 or RHTO_01346 or RHTO_02350 or RHTO_07341 or RHTO_07825 or RHTO_07915
   Note: Included by getModelFromHomology

487. phenylalanine transport (r_2004)
   L-phenylalanine [cytoplasm] -> L-phenylalanine [mitochondrion]
   Note: Modeling reaction required for intercellular transport, gene unknown

488. r_1215_reverse
   H+ [cytoplasm] + L-phenylalanine [cytoplasm] -> H+ [extracellular] + L-phenylalanine [extracellular]
   Genes: RHTO_00393 or RHTO_00398 or RHTO_01079 or RHTO_01344 or RHTO_01346 or RHTO_02350 or RHTO_07341 or RHTO_07825 or RHTO_07915

489. L-proline transport (r_1216)
   H+ [extracellular] + L-proline [extracellular] -> H+ [cytoplasm] + L-proline [cytoplasm]
   Genes: RHTO_00393 or RHTO_00398 or RHTO_01079 or RHTO_01344 or RHTO_01346 or RHTO_02350 or RHTO_03793 or RHTO_07341 or RHTO_07825 or RHTO_07915
   Note: Included by getModelFromHomology

490. L-proline transport (r_1905)
   L-proline [cytoplasm] -> L-proline [mitochondrion]
   Note: Modeling reaction required for intercellular transport, gene unknown

491. r_1905_reverse
   L-proline [mitochondrion] -> L-proline [cytoplasm]

492. r_1216_reverse
   H+ [cytoplasm] + L-proline [cytoplasm] -> H+ [extracellular] + L-proline [extracellular]
   Genes: RHTO_00393 or RHTO_00398 or RHTO_01079 or RHTO_01344 or RHTO_01346 or RHTO_02350 or RHTO_03793 or RHTO_07341 or RHTO_07825 or RHTO_07915

493. L-serine transport (r_1217)
   H+ [extracellular] + L-serine [extracellular] -> H+ [cytoplasm] + L-serine [cytoplasm]
   Genes: RHTO_00393 or RHTO_00398 or RHTO_01079 or RHTO_01344 or RHTO_01346 or RHTO_02350 or RHTO_06394 or RHTO_07341 or RHTO_07825 or RHTO_07915
   Note: Included by getModelFromHomology

494. L-serine transport (r_1907)
   L-serine [cytoplasm] -> L-serine [endoplasmic reticulum]
   Note: Modeling reaction required for intercellular transport, gene unknown

495. r_1907_reverse
   L-serine [endoplasmic reticulum] -> L-serine [cytoplasm]

496. serine transport (r_2045)
   L-serine [cytoplasm] -> L-serine [mitochondrion]
   Note: Modeling reaction required for intercellular transport, gene unknown

497. r_2045_reverse
   L-serine [mitochondrion] -> L-serine [cytoplasm]

498. L-serine transport, cytoplasm-ER membrane (r_3545)
   L-serine [cytoplasm] -> L-serine [endoplasmic reticulum membrane]
   Note: Modeling reaction required for intercellular transport, gene unknown

499. r_3545_reverse
   L-serine [endoplasmic reticulum membrane] -> L-serine [cytoplasm]

500. r_1217_reverse
   H+ [cytoplasm] + L-serine [cytoplasm] -> H+ [extracellular] + L-serine [extracellular]
   Genes: RHTO_00393 or RHTO_00398 or RHTO_01079 or RHTO_01344 or RHTO_01346 or RHTO_02350 or RHTO_06394 or RHTO_07341 or RHTO_07825 or RHTO_07915

501. L-threonine transport (r_1218)
   H+ [extracellular] + L-threonine [extracellular] -> H+ [cytoplasm] + L-threonine [cytoplasm]
   Genes: RHTO_00393 or RHTO_00398 or RHTO_01079 or RHTO_01344 or RHTO_01346 or RHTO_02350 or RHTO_07341 or RHTO_07825 or RHTO_07915
   Note: Included by getModelFromHomology

502. threonine transport (r_2072)
   L-threonine [cytoplasm] -> L-threonine [mitochondrion]
   Note: Modeling reaction required for intercellular transport, gene unknown

503. r_1218_reverse
   H+ [cytoplasm] + L-threonine [cytoplasm] -> H+ [extracellular] + L-threonine [extracellular]
   Genes: RHTO_00393 or RHTO_00398 or RHTO_01079 or RHTO_01344 or RHTO_01346 or RHTO_02350 or RHTO_07341 or RHTO_07825 or RHTO_07915

504. L-tryptophan transport (r_1219)
   H+ [extracellular] + L-tryptophan [extracellular] -> H+ [cytoplasm] + L-tryptophan [cytoplasm]
   Genes: RHTO_00393 or RHTO_00398 or RHTO_01079 or RHTO_01344 or RHTO_01346 or RHTO_02350 or RHTO_07341 or RHTO_07825 or RHTO_07915
   Note: Included by getModelFromHomology

505. tryptophan transport (r_2082)
   L-tryptophan [cytoplasm] -> L-tryptophan [mitochondrion]
   Note: Modeling reaction required for intercellular transport, gene unknown

506. r_1219_reverse
   H+ [cytoplasm] + L-tryptophan [cytoplasm] -> H+ [extracellular] + L-tryptophan [extracellular]
   Genes: RHTO_00393 or RHTO_00398 or RHTO_01079 or RHTO_01344 or RHTO_01346 or RHTO_02350 or RHTO_07341 or RHTO_07825 or RHTO_07915

507. L-tyrosine transport (r_1221)
   H+ [vacuole] + L-tyrosine [cytoplasm] -> H+ [cytoplasm] + L-tyrosine [vacuole]
   Genes: RHTO_05155
   Note: Identified from homology to Yarrowia lipolytica

508. L-tyrosine transport (r_1223)
   H+ [extracellular] + L-tyrosine [extracellular] -> H+ [cytoplasm] + L-tyrosine [cytoplasm]
   Genes: RHTO_00393 or RHTO_00398 or RHTO_01079 or RHTO_01344 or RHTO_01346 or RHTO_02350 or RHTO_07341 or RHTO_07825 or RHTO_07915
   Note: Included by getModelFromHomology

509. tyrosine transport (r_2086)
   L-tyrosine [cytoplasm] -> L-tyrosine [mitochondrion]
   Note: Modeling reaction required for intercellular transport, gene unknown

510. tyrosine transport (r_2087)
   L-tyrosine [cytoplasm] -> L-tyrosine [peroxisome]
   Note: Modeling reaction required for intercellular transport, gene unknown

511. r_2087_reverse
   L-tyrosine [peroxisome] -> L-tyrosine [cytoplasm]

512. r_1220_reverse
   L-tyrosine [cytoplasm] -> L-tyrosine [vacuole]
   Genes: RHTO_06993

513. r_1223_reverse
   H+ [cytoplasm] + L-tyrosine [cytoplasm] -> H+ [extracellular] + L-tyrosine [extracellular]
   Genes: RHTO_00393 or RHTO_00398 or RHTO_01079 or RHTO_01344 or RHTO_01346 or RHTO_02350 or RHTO_07341 or RHTO_07825 or RHTO_07915

514. L-valine transport (r_1224)
   H+ [extracellular] + L-valine [extracellular] -> H+ [cytoplasm] + L-valine [cytoplasm]
   Genes: RHTO_00393 or RHTO_00398 or RHTO_01079 or RHTO_01344 or RHTO_01346 or RHTO_02350 or RHTO_07341 or RHTO_07825 or RHTO_07915
   Note: Included by getModelFromHomology

515. valine transport (r_2093)
   L-valine [cytoplasm] -> L-valine [mitochondrion]
   Note: Modeling reaction required for intercellular transport, gene unknown

516. r_2093_reverse
   L-valine [mitochondrion] -> L-valine [cytoplasm]

517. r_1224_reverse
   H+ [cytoplasm] + L-valine [cytoplasm] -> H+ [extracellular] + L-valine [extracellular]
   Genes: RHTO_00393 or RHTO_00398 or RHTO_01079 or RHTO_01344 or RHTO_01346 or RHTO_02350 or RHTO_07341 or RHTO_07825 or RHTO_07915

518. lanosterol transport (r_1225)
   lanosterol [extracellular] -> lanosterol [cytoplasm]
   Genes: RHTO_00266 or RHTO_01810 or RHTO_02583 or RHTO_04782 or RHTO_07037
   Note: Identified from homology to Yarrowia lipolytica

519. lanosterol transport, cytoplasm-ER membrane (r_3551)
   lanosterol [cytoplasm] -> lanosterol [endoplasmic reticulum membrane]
   Note: Modeling reaction required for intercellular transport, gene unknown

520. lanosterol transport, ER membrane-lipid particle (r_3719)
   lanosterol [endoplasmic reticulum membrane] -> lanosterol [lipid particle]
   Note: Modeling reaction required for intercellular transport, gene unknown

521. r_3719_reverse
   lanosterol [lipid particle] -> lanosterol [endoplasmic reticulum membrane]

522. r_3551_reverse
   lanosterol [endoplasmic reticulum membrane] -> lanosterol [cytoplasm]

523. r_1225_reverse
   lanosterol [cytoplasm] -> lanosterol [extracellular]
   Genes: RHTO_00266 or RHTO_01810 or RHTO_02583 or RHTO_04782 or RHTO_07037

524. nicotinate transport (r_1235)
   nicotinate [extracellular] -> nicotinate [cytoplasm]
   Genes: RHTO_06262
   Note: Included by getModelFromHomology

525. r_1235_reverse
   nicotinate [cytoplasm] -> nicotinate [extracellular]
   Genes: RHTO_06262

526. octadecanoate (n-C18:0) transport (r_1236)
   stearate [cytoplasm] -> stearate [peroxisome]
   Note: Modeling reaction required for intercellular transport, gene unknown

527. r_1236_reverse
   stearate [peroxisome] -> stearate [cytoplasm]

528. stearate transport, cytoplasm-ER membrane (r_3512)
   stearate [cytoplasm] -> stearate [endoplasmic reticulum membrane]
   Note: Modeling reaction required for intercellular transport, gene unknown

529. r_3512_reverse
   stearate [endoplasmic reticulum membrane] -> stearate [cytoplasm]

530. octadecanoate (n-C18:0) transport, cytoplasm-lipid particle (r_3573)
   stearate [cytoplasm] -> stearate [lipid particle]
   Note: Modeling reaction required for intercellular transport, gene unknown

531. r_3573_reverse
   stearate [lipid particle] -> stearate [cytoplasm]

532. r_1981_reverse
   stearate [cytoplasm] -> stearate [extracellular]

533. octadecanoate (n-C18:0) transport (r_1981)
   stearate [extracellular] -> stearate [cytoplasm]
   Note: Modeling reaction required for intercellular transport, gene unknown

534. r_3610_reverse
   stearate [cytoplasm] -> stearate [cell envelope]

535. stearate transport, cell envelope-cytoplasm (r_3610)
   stearate [cell envelope] -> stearate [cytoplasm]
   Note: Modeling reaction required for intercellular transport, gene unknown

536. r_3679_reverse
   stearate [cytoplasm] -> stearate [mitochondrial membrane]

537. stearate transport, mitochondrial membrane-cytoplasm (r_3679)
   stearate [mitochondrial membrane] -> stearate [cytoplasm]
   Note: Modeling reaction required for intercellular transport, gene unknown

538. pantothenate transport (r_1241)
   (R)-pantothenate [extracellular] + H+ [extracellular] -> (R)-pantothenate [cytoplasm] + H+ [cytoplasm]
   Genes: RHTO_04753
   Note: Included by getModelFromHomology

539. r_1241_reverse
   (R)-pantothenate [cytoplasm] + H+ [cytoplasm] -> (R)-pantothenate [extracellular] + H+ [extracellular]
   Genes: RHTO_04753

540. pentaprenyl diphosphate transport (r_1242)
   pentaprenyl diphosphate [cytoplasm] -> pentaprenyl diphosphate [mitochondrion]
   Note: Modeling reaction required for intercellular transport, gene unknown

541. r_1242_reverse
   pentaprenyl diphosphate [mitochondrion] -> pentaprenyl diphosphate [cytoplasm]

542. potassium transport (r_1249)
   H+ [extracellular] + potassium [extracellular] -> H+ [cytoplasm] + potassium [cytoplasm]
   Genes: RHTO_03431 or RHTO_04767 or RHTO_04771
   Note: Included by getModelFromHomology

543. r_1249_reverse
   H+ [cytoplasm] + potassium [cytoplasm] -> H+ [extracellular] + potassium [extracellular]
   Genes: RHTO_03431 or RHTO_04767 or RHTO_04771

544. putrescine excretion (r_1250)
   putrescine [cytoplasm] -> putrescine [extracellular]
   Genes: RHTO_05974
   Note: Identified from homology, manual curation Closed in the default model.

545. putrescine transport (r_1251)
   H+ [cytoplasm] + putrescine [extracellular] -> H+ [extracellular] + putrescine [cytoplasm]
   Genes: RHTO_00516 or RHTO_02184 or RHTO_06157 or RHTO_07644
   Note: Included by getModelFromHomology

546. putrescine transport (r_1252)
   H+ [vacuole] + putrescine [cytoplasm] -> H+ [cytoplasm] + putrescine [vacuole]
   Genes: RHTO_00516 or RHTO_02184 or RHTO_06157 or RHTO_07644
   Note: Included by getModelFromHomology

547. r_1252_reverse
   H+ [cytoplasm] + putrescine [vacuole] -> H+ [vacuole] + putrescine [cytoplasm]
   Genes: RHTO_00516 or RHTO_02184 or RHTO_06157 or RHTO_07644

548. r_1251_reverse
   H+ [extracellular] + putrescine [cytoplasm] -> H+ [cytoplasm] + putrescine [extracellular]
   Genes: RHTO_00516 or RHTO_02184 or RHTO_06157 or RHTO_07644

549. pyridoxine symport (r_1253)
   H+ [extracellular] + pyridoxine [extracellular] -> H+ [cytoplasm] + pyridoxine [cytoplasm]
   Genes: RHTO_02411
   Note: Identified from homology, manual curation

550. r_1253_reverse
   H+ [cytoplasm] + pyridoxine [cytoplasm] -> H+ [extracellular] + pyridoxine [extracellular]
   Genes: RHTO_02411

551. spermidine transport (r_1260)
   H+ [cytoplasm] + spermidine [extracellular] -> H+ [extracellular] + spermidine [cytoplasm]
   Genes: RHTO_00113 or RHTO_00393 or RHTO_00398 or RHTO_00516 or RHTO_01079 or RHTO_01344 or RHTO_01346 or RHTO_02184 or RHTO_02350 or RHTO_03793 or RHTO_04954 or RHTO_06157 or RHTO_07341 or RHTO_07644 or RHTO_07825 or RHTO_07915
   Note: Included by getModelFromHomology

552. spermidine transport (r_1261)
   H+ [vacuole] + spermidine [cytoplasm] -> H+ [cytoplasm] + spermidine [vacuole]
   Genes: RHTO_00516 or RHTO_02184 or RHTO_06157 or RHTO_07644
   Note: Included by getModelFromHomology

553. r_1261_reverse
   H+ [cytoplasm] + spermidine [vacuole] -> H+ [vacuole] + spermidine [cytoplasm]
   Genes: RHTO_00516 or RHTO_02184 or RHTO_06157 or RHTO_07644

554. r_1260_reverse
   H+ [extracellular] + spermidine [cytoplasm] -> H+ [cytoplasm] + spermidine [extracellular]
   Genes: RHTO_00113 or RHTO_00393 or RHTO_00398 or RHTO_00516 or RHTO_01079 or RHTO_01344 or RHTO_01346 or RHTO_02184 or RHTO_02350 or RHTO_03793 or RHTO_04954 or RHTO_06157 or RHTO_07341 or RHTO_07644 or RHTO_07825 or RHTO_07915

555. spermine transport (r_1262)
   H+ [cytoplasm] + spermine [extracellular] -> H+ [extracellular] + spermine [cytoplasm]
   Genes: RHTO_00516 or RHTO_02184 or RHTO_06157 or RHTO_07644
   Note: Included by getModelFromHomology

556. spermine transport (r_1263)
   H+ [vacuole] + spermine [cytoplasm] -> H+ [cytoplasm] + spermine [vacuole]
   Genes: RHTO_00516 or RHTO_02184 or RHTO_06157 or RHTO_07644
   Note: Included by getModelFromHomology

557. r_1263_reverse
   H+ [cytoplasm] + spermine [vacuole] -> H+ [vacuole] + spermine [cytoplasm]
   Genes: RHTO_00516 or RHTO_02184 or RHTO_06157 or RHTO_07644

558. r_1262_reverse
   H+ [extracellular] + spermine [cytoplasm] -> H+ [cytoplasm] + spermine [extracellular]
   Genes: RHTO_00516 or RHTO_02184 or RHTO_06157 or RHTO_07644

559. succinate transport (r_1264)
   phosphate [mitochondrion] + succinate [cytoplasm] -> phosphate [cytoplasm] + succinate [mitochondrion]
   Genes: RHTO_06493
   Note: Included by getModelFromHomology

560. succinate-fumarate transport (r_1265)
   fumarate [mitochondrion] + succinate [cytoplasm] -> fumarate [cytoplasm] + succinate [mitochondrion]
   Genes: RHTO_05007
   Note: Included by getModelFromHomology

561. r_1796_reverse
   fumarate [cytoplasm] -> fumarate [extracellular]

562. formate transport (r_1796)
   fumarate [extracellular] -> fumarate [cytoplasm]
   Note: Modeling reaction required for intercellular transport, gene unknown

563. taurine transport (r_1268)
   taurine [cytoplasm] -> taurine [extracellular]
   Note: Modeling reaction required for intercellular transport, gene unknown

564. r_1268_reverse
   taurine [extracellular] -> taurine [cytoplasm]

565. urea transport (r_1273)
   2 H+ [extracellular] + urea [extracellular] -> 2 H+ [cytoplasm] + urea [cytoplasm]
   Genes: RHTO_00113 or RHTO_04954
   Note: Included by getModelFromHomology

566. r_1273_reverse
   2 H+ [cytoplasm] + urea [cytoplasm] -> 2 H+ [extracellular] + urea [extracellular]
   Genes: RHTO_00113 or RHTO_04954

567. zymosterol transport (r_1278)
   zymosterol [extracellular] -> zymosterol [cell envelope]
   Genes: RHTO_07037
   Note: Identified from homology, manual curation

568. zymosterol transport (r_2107)
   zymosterol [cell envelope] -> zymosterol [cytoplasm]
   Note: Modeling reaction required for intercellular transport, gene unknown

569. zymosterol transport, cytoplasm-ER membrane (r_3553)
   zymosterol [cytoplasm] -> zymosterol [endoplasmic reticulum membrane]
   Note: Modeling reaction required for intercellular transport, gene unknown

570. zymosterol transport, ER membrane-lipid particle (r_3720)
   zymosterol [endoplasmic reticulum membrane] -> zymosterol [lipid particle]
   Note: Modeling reaction required for intercellular transport, gene unknown

571. r_3720_reverse
   zymosterol [lipid particle] -> zymosterol [endoplasmic reticulum membrane]

572. r_3553_reverse
   zymosterol [endoplasmic reticulum membrane] -> zymosterol [cytoplasm]

573. r_2107_reverse
   zymosterol [cytoplasm] -> zymosterol [cell envelope]

574. r_1278_reverse
   zymosterol [cell envelope] -> zymosterol [extracellular]
   Genes: RHTO_07037

575. (1->3)-beta-D-glucan transport (r_1543)
   (1->3)-beta-D-glucan [cell envelope] -> (1->3)-beta-D-glucan [cytoplasm]
   Note: Modeling reaction required for intercellular transport, gene unknown

576. r_1543_reverse
   (1->3)-beta-D-glucan [cytoplasm] -> (1->3)-beta-D-glucan [cell envelope]

577. 1D-myo-inositol 1,3,4,5,6-pentakisphosphate diffusion (r_1560)
   myo-inositol 1,3,4,5,6-pentakisphosphate [cytoplasm] -> myo-inositol 1,3,4,5,6-pentakisphosphate [nucleus]
   Note: Modeling reaction required for intercellular transport, gene unknown

578. r_1560_reverse
   myo-inositol 1,3,4,5,6-pentakisphosphate [nucleus] -> myo-inositol 1,3,4,5,6-pentakisphosphate [cytoplasm]

579. 1D-myo-inositol 1-phosphate transport (r_1562)
   1D-myo-inositol 1-phosphate [endoplasmic reticulum] -> 1D-myo-inositol 1-phosphate [cytoplasm]
   Note: Modeling reaction required for intercellular transport, gene unknown

580. r_1562_reverse
   1D-myo-inositol 1-phosphate [cytoplasm] -> 1D-myo-inositol 1-phosphate [endoplasmic reticulum]

581. 2-dehydro-3-deoxy-D-arabino-heptonate7-phohsphate transport (r_1567)
   7-phospho-2-dehydro-3-deoxy-D-arabino-heptonic acid [cytoplasm] -> 7-phospho-2-dehydro-3-deoxy-D-arabino-heptonic acid [mitochondrion]
   Note: Modeling reaction required for intercellular transport, gene unknown

582. r_1567_reverse
   7-phospho-2-dehydro-3-deoxy-D-arabino-heptonic acid [mitochondrion] -> 7-phospho-2-dehydro-3-deoxy-D-arabino-heptonic acid [cytoplasm]

583. 2-dehydropantoate transport (r_1568)
   2-dehydropantoate [cytoplasm] -> 2-dehydropantoate [mitochondrion]
   Note: Modeling reaction required for intercellular transport, gene unknown

584. r_1568_reverse
   2-dehydropantoate [mitochondrion] -> 2-dehydropantoate [cytoplasm]

585. 2-isopropylmalate transport (r_1573)
   2-isopropylmalate [cytoplasm] -> 2-isopropylmalate [extracellular]
   Note: Modeling reaction required for intercellular transport, gene unknown

586. r_1573_reverse
   2-isopropylmalate [extracellular] -> 2-isopropylmalate [cytoplasm]

587. 2-isopropylmalate transport (r_1574)
   2-isopropylmalate [cytoplasm] -> 2-isopropylmalate [mitochondrion]
   Note: Modeling reaction required for intercellular transport, gene unknown

588. r_1574_reverse
   2-isopropylmalate [mitochondrion] -> 2-isopropylmalate [cytoplasm]

589. 2-methyl-1-butanol transport (r_1575)
   2-methylbutanol [cytoplasm] -> 2-methylbutanol [extracellular]
   Note: Modeling reaction required for intercellular transport, gene unknown

590. r_1575_reverse
   2-methylbutanol [extracellular] -> 2-methylbutanol [cytoplasm]

591. 2-methyl-1-butanol transport (r_1576)
   2-methylbutanol [cytoplasm] -> 2-methylbutanol [mitochondrion]
   Note: Modeling reaction required for intercellular transport, gene unknown

592. r_1576_reverse
   2-methylbutanol [mitochondrion] -> 2-methylbutanol [cytoplasm]

593. 2-methylbutanal transport (r_1578)
   2-methylbutanal [cytoplasm] -> 2-methylbutanal [extracellular]
   Note: Modeling reaction required for intercellular transport, gene unknown

594. r_1578_reverse
   2-methylbutanal [extracellular] -> 2-methylbutanal [cytoplasm]

595. 2-methylbutanal transport (r_1579)
   2-methylbutanal [cytoplasm] -> 2-methylbutanal [mitochondrion]
   Note: Modeling reaction required for intercellular transport, gene unknown

596. r_1579_reverse
   2-methylbutanal [mitochondrion] -> 2-methylbutanal [cytoplasm]

597. 2-methylpropanal transport (r_1582)
   isobutyraldehyde [cytoplasm] -> isobutyraldehyde [extracellular]
   Note: Modeling reaction required for intercellular transport, gene unknown

598. r_1582_reverse
   isobutyraldehyde [extracellular] -> isobutyraldehyde [cytoplasm]

599. 2-methylpropanal transport (r_1583)
   isobutyraldehyde [cytoplasm] -> isobutyraldehyde [mitochondrion]
   Note: Modeling reaction required for intercellular transport, gene unknown

600. r_1583_reverse
   isobutyraldehyde [mitochondrion] -> isobutyraldehyde [cytoplasm]

601. 2-oxobutanoate transporter (r_1585)
   2-oxobutanoate [cytoplasm] -> 2-oxobutanoate [mitochondrion]
   Note: Modeling reaction required for intercellular transport, gene unknown

602. r_1585_reverse
   2-oxobutanoate [mitochondrion] -> 2-oxobutanoate [cytoplasm]

603. 2-phenylethanol transport (r_1590)
   2-phenylethanol [extracellular] -> 2-phenylethanol [cytoplasm]
   Note: Modeling reaction required for intercellular transport, gene unknown

604. r_1590_reverse
   2-phenylethanol [cytoplasm] -> 2-phenylethanol [extracellular]

605. r_1591_reverse
   2-phenylethanol [cytoplasm] -> 2-phenylethanol [mitochondrion]

606. 2-phenylethanol transport (r_1591)
   2-phenylethanol [mitochondrion] -> 2-phenylethanol [cytoplasm]
   Note: Modeling reaction required for intercellular transport, gene unknown

607. 3-carboxy-4-methyl-2-oxopentanoate transport (r_1595)
   (2S)-2-isopropyl-3-oxosuccinate [cytoplasm] -> (2S)-2-isopropyl-3-oxosuccinate [mitochondrion]
   Note: Modeling reaction required for intercellular transport, gene unknown

608. r_1595_reverse
   (2S)-2-isopropyl-3-oxosuccinate [mitochondrion] -> (2S)-2-isopropyl-3-oxosuccinate [cytoplasm]

609. 3-methyl-2-oxopentanoate transport (r_1596)
   (S)-3-methyl-2-oxopentanoate [cytoplasm] -> (S)-3-methyl-2-oxopentanoate [mitochondrion]
   Note: Modeling reaction required for intercellular transport, gene unknown

610. r_1596_reverse
   (S)-3-methyl-2-oxopentanoate [mitochondrion] -> (S)-3-methyl-2-oxopentanoate [cytoplasm]

611. r_1597_reverse
   (S)-3-methyl-2-oxopentanoate [cytoplasm] -> (S)-3-methyl-2-oxopentanoate [extracellular]

612. 3-methyl-oxopentanoate trasport (r_1597)
   (S)-3-methyl-2-oxopentanoate [extracellular] -> (S)-3-methyl-2-oxopentanoate [cytoplasm]
   Note: Modeling reaction required for intercellular transport, gene unknown

613. 3-methylbutanal transport (r_1599)
   3-methylbutanal [cytoplasm] -> 3-methylbutanal [extracellular]
   Note: Modeling reaction required for intercellular transport, gene unknown

614. r_1599_reverse
   3-methylbutanal [extracellular] -> 3-methylbutanal [cytoplasm]

615. 3-methylbutanal transport (r_1600)
   3-methylbutanal [cytoplasm] -> 3-methylbutanal [mitochondrion]
   Note: Modeling reaction required for intercellular transport, gene unknown

616. r_1600_reverse
   3-methylbutanal [mitochondrion] -> 3-methylbutanal [cytoplasm]

617. 3-octaprenyl-4-hydroxybenzoate transport (r_1601)
   3-hexaprenyl-4-hydroxybenzoic acid [cytoplasm] -> 3-hexaprenyl-4-hydroxybenzoic acid [mitochondrion]
   Note: Modeling reaction required for intercellular transport, gene unknown

618. r_1601_reverse
   3-hexaprenyl-4-hydroxybenzoic acid [mitochondrion] -> 3-hexaprenyl-4-hydroxybenzoic acid [cytoplasm]

619. 4-aminobenzoate transport (r_1605)
   4-aminobenzoate [cytoplasm] -> 4-aminobenzoate [extracellular]
   Note: Modeling reaction required for intercellular transport, gene unknown

620. r_1605_reverse
   4-aminobenzoate [extracellular] -> 4-aminobenzoate [cytoplasm]

621. 4-aminobenzoate transport (r_1606)
   4-aminobenzoate [cytoplasm] -> 4-aminobenzoate [mitochondrion]
   Note: Modeling reaction required for intercellular transport, gene unknown

622. r_1606_reverse
   4-aminobenzoate [mitochondrion] -> 4-aminobenzoate [cytoplasm]

623. 4-hydroxy-2-oxoglutarate transport (r_1609)
   4-hydroxy-2-oxoglutarate [cytoplasm] -> 4-hydroxy-2-oxoglutarate [mitochondrion]
   Note: Modeling reaction required for intercellular transport, gene unknown

624. r_1609_reverse
   4-hydroxy-2-oxoglutarate [mitochondrion] -> 4-hydroxy-2-oxoglutarate [cytoplasm]

625. 4-hydroxy-2-oxoglutarate transport (r_1610)
   4-hydroxy-2-oxoglutarate [cytoplasm] -> 4-hydroxy-2-oxoglutarate [peroxisome]
   Note: Modeling reaction required for intercellular transport, gene unknown

626. r_1610_reverse
   4-hydroxy-2-oxoglutarate [peroxisome] -> 4-hydroxy-2-oxoglutarate [cytoplasm]

627. 4-hydroxybenzoate transport (r_1611)
   4-hydroxybenzoate [cytoplasm] -> 4-hydroxybenzoate [mitochondrion]
   Note: Modeling reaction required for intercellular transport, gene unknown

628. r_1611_reverse
   4-hydroxybenzoate [mitochondrion] -> 4-hydroxybenzoate [cytoplasm]

629. 7,8-diaminononanoate transport (r_1628)
   7,8-diaminononanoate [extracellular] -> 7,8-diaminononanoate [cytoplasm]
   Note: Modeling reaction required for intercellular transport, gene unknown

630. r_1628_reverse
   7,8-diaminononanoate [cytoplasm] -> 7,8-diaminononanoate [extracellular]

631. acetaldehyde transport (r_1632)
   acetaldehyde [mitochondrion] -> acetaldehyde [cytoplasm]
   Note: Modeling reaction required for intercellular transport, gene unknown

632. r_1632_reverse
   acetaldehyde [cytoplasm] -> acetaldehyde [mitochondrion]

633. r_1633_reverse
   acetaldehyde [cytoplasm] -> acetaldehyde [extracellular]

634. acetaldehyde transport (r_1633)
   acetaldehyde [extracellular] -> acetaldehyde [cytoplasm]
   Note: Modeling reaction required for intercellular transport, gene unknown

635. acetyl-CoA transport (r_1637)
   acetyl-CoA [cytoplasm] -> acetyl-CoA [nucleus]
   Note: Modeling reaction required for intercellular transport, gene unknown

636. r_1637_reverse
   acetyl-CoA [nucleus] -> acetyl-CoA [cytoplasm]

637. adenosine 3',5'-bisphosphate transport (r_1642)
   adenosine 3',5'-bismonophosphate [cytoplasm] -> adenosine 3',5'-bismonophosphate [mitochondrion]
   Note: Modeling reaction required for intercellular transport, gene unknown

638. r_1642_reverse
   adenosine 3',5'-bismonophosphate [mitochondrion] -> adenosine 3',5'-bismonophosphate [cytoplasm]

639. r_1998_reverse
   adenosine 3',5'-bismonophosphate [cytoplasm] -> adenosine 3',5'-bismonophosphate [extracellular]

640. PAP uniport (r_1998)
   adenosine 3',5'-bismonophosphate [extracellular] -> adenosine 3',5'-bismonophosphate [cytoplasm]
   Note: Modeling reaction required for intercellular transport, gene unknown

641. bicarbonate transport (r_1669)
   bicarbonate [cytoplasm] -> bicarbonate [nucleus]
   Note: Modeling reaction required for intercellular transport, gene unknown

642. r_1669_reverse
   bicarbonate [nucleus] -> bicarbonate [cytoplasm]